Pentose phosphate pathway in an organism or community that the file does not name
Subsystem of TBepi4208 (celawson87/reverseEcology), a genome-scale metabolic model of an organism or community that the file does not name. It holds 10 reactions and 10 genes.
The model file names no subsystems; reactions are grouped by the subsystem or pathway that their identifiers have in BiGG, VMH, KEGG or MetaCyc, so a group may be only a fragment of its pathway.

1. beta-D-Glucose-6-phosphate:NADP+ 1-oxoreductase (rxn01975_c), EC 1.1.1.49
   NADP + beta-D-Glucose 6-phosphate <-> NADPH + H+ + 6-phospho-D-glucono-1-5-lactone  (cytosol)
   Genes: TBepi4208_CDS_852

2. 6-Phospho-D-glucono-1,5-lactone lactonohydrolase (rxn01476_c), EC 3.1.1.31
   H2O + 6-phospho-D-glucono-1-5-lactone -> H+ + 6-Phospho-D-gluconate  (cytosol)
   Genes: TBepi4208_CDS_854

3. 6-Phospho-D-gluconate:NADP+ 2-oxidoreductase (decarboxylating) (rxn01115_c), EC 1.1.1.351, 1.1.1.44
   NADP + 6-Phospho-D-gluconate -> NADPH + CO2 + D-Ribulose5-phosphate  (cytosol)
   Genes: TBepi4208_CDS_853

4. D-Ribulose-5-phosphate 3-epimerase (rxn01116_c), EC 5.1.3.1
   D-Ribulose5-phosphate <-> D-Xylulose5-phosphate  (cytosol)
   Genes: TBepi4208_CDS_62

5. Sedoheptulose-7-phosphate:D-glyceraldehyde-3-phosphate (rxn01200_c), EC 2.2.1.1
   Glyceraldehyde3-phosphate + Sedoheptulose7-phosphate <-> ribose-5-phosphate + D-Xylulose5-phosphate  (cytosol)
   Genes: TBepi4208_CDS_774

6. ATP:D-ribose-5-phosphate pyrophosphotransferase (rxn00770_c), EC 2.7.6.1
   ATP + ribose-5-phosphate <-> AMP + PRPP  (cytosol)
   Genes: TBepi4208_CDS_949

7. D-Ribose-5-phosphate ketol-isomerase (rxn00777_c), EC 5.3.1.6
   ribose-5-phosphate <-> D-Ribulose5-phosphate  (cytosol)
   Genes: TBepi4208_CDS_75

8. ATP:2-dehydro-3-deoxy-D-gluconate 6-phosphotransferase (rxn01123_c), EC 2.7.1.178, 2.7.1.45
   ATP + 2-keto-3-deoxygluconate <-> ADP + 2-Keto-3-deoxy-6-phosphogluconate  (cytosol)
   Genes: TBepi4208_CDS_202

9. 2-Deoxy-D-ribose-5-phosphate acetaldehyde-lyase (rxn00784_c), EC 4.1.2.4
   deoxyribose-5-phosphate <-> Acetaldehyde + Glyceraldehyde3-phosphate  (cytosol)
   Genes: TBepi4208_CDS_746

10. Sedoheptulose-7-phosphate:D-glyceraldehyde-3-phosphate (rxn01333_c), EC 2.2.1.2
   Glyceraldehyde3-phosphate + Sedoheptulose7-phosphate <-> D-fructose-6-phosphate + D-Erythrose4-phosphate  (cytosol)
   Genes: TBepi4208_CDS_775

Genes: TBepi4208_CDS_774, TBepi4208_CDS_775, TBepi4208_CDS_62, TBepi4208_CDS_852, TBepi4208_CDS_202, TBepi4208_CDS_949, TBepi4208_CDS_75, TBepi4208_CDS_746, TBepi4208_CDS_853, TBepi4208_CDS_854